One subsystem of NP_bin_53_pep (JianfengLiu1/Biohydrogen_GEMs_iMeta), a genome-scale metabolic model of an organism or community that the file does not name: 4 reactions and 1 gene.
The model file names no subsystems; reactions are grouped by the subsystem or pathway that their identifiers have in BiGG, VMH, KEGG or MetaCyc, so a group may be only a fragment of its pathway.

1. PPPM
   3 H+ + Phosphoenolpyruvate <=> 3-Phosphonopyruvate  (cytosol)

2. P3PCL
   3-Phosphonopyruvate <=> Phosphonoacetaldehyde + CO2 + 2 H+  (cytosol)

3. PHHL2
   Phosphonoacetaldehyde + H2O + H+ + NAD+ => NADH + Phosphonoacetate  (cytosol)
   Genes: NP_bin_53_GM000483

4. PHHL
   H2O + Phosphonoacetate <=> Acetate + 3 H+ + Phosphate  (cytosol)

Subsystem: Phosphonate and phosphate metabolism